Lysine Biosynthesis in an organism or community that the file does not name
Subsystem of P. fluorescens SBW25 genome-scale model (Fxe/biomodels), a genome-scale metabolic model of an organism or community that the file does not name. It holds 13 reactions.

reaction | equation | compartment | EC | gene rule | PMID
MVRXN_248: glutarate-semialdehyde:NAD+ oxidoreductase | 5-oxopentanoate + H2O + NADP+ ⇌ glutarate + 2 H+ + NADPH | cytoplasm | 1.2.1.20 | - | -
ENZRXN3EM_3926__ENZRXN3EM_3928: N-succinyldiaminopimelate-aminotransferase N-succinyldiaminopimelate-aminotransferase | alpha-ketoglutarate + N-succinyl-L,L-2,6-diaminopimelate ⇌ L-glutamate + N-succinyl-2-amino-6-ketopimelate | cytoplasm | 2.6.1.17 | - | -
ENZRXN3EM_1142__ENZRXN3EM_365: putative homoserine dehydrogenase__homoserine dehydrogenase | homoserine + NADP+ ⇌ H+ + L-aspartate-semialdehyde + NADPH | cytoplasm | 1.1.1.3 | - | -
ENZRXN3EM_1342__ENZRXN3EM_476: putative aspartate-semialdehyde dehydrogenase__aspartate-semialdehyde dehydrogenase | L-aspartate-semialdehyde + NADP+ + phosphate ⇌ H+ + L-aspartyl-4-phosphate + NADPH | cytoplasm | 1.2.1.11 | - | -
ENZRXN3EM_406: aspartokinase | ATP + L-aspartate ⇌ ADP + L-aspartyl-4-phosphate | cytoplasm | 2.7.2.4 | - | -
ENZRXN3EM_1100__ENZRXN3EM_1130__ENZRXN3EM_1283__ENZRXN3EM_786: putative dihydrodipicolinate synthase__putative dihydrodipicolinate synthase__putative dihydrodipicolinate synthase__dihydrodipicolinate synthase | L-aspartate-semialdehyde + pyruvate → 2 H2O + L-2,3-dihydrodipicolinate | cytoplasm | 4.2.1.52 | - | -
ENZRXN3EM_315: dihydrodipicolinate reductase | H+ + L-2,3-dihydrodipicolinate + NADPH → NADP+ + tetrahydrodipicolinate | cytoplasm | 1.3.1.26 | - | -
ENZRXN3EM_47: DapD; tetrahydrodipicolinate succinylase | H2O + succinyl-CoA + tetrahydrodipicolinate → CoA + N-succinyl-2-amino-6-ketopimelate | cytoplasm | 2.3.1.117 | - | -
ENZRXN3EM_836: succinyl-diaminopimelate desuccinylase | H2O + N-succinyl-L,L-2,6-diaminopimelate → L,L-diaminopimelate + succinate | cytoplasm | 3.5.1.18 | - | -
ENZRXN3EM_1295__ENZRXN3EM_217: putative diaminopimelate epimerase__diaminopimelate epimerase | L,L-diaminopimelate ⇌ meso-diaminopimelate | cytoplasm | 5.1.1.7 | - | -
ENZRXN3EM_218: diaminopimelate decarboxylase | meso-diaminopimelate → CO2 + L-lysine | cytoplasm | 4.1.1.20 | - | -
MVRXN_245: lysine oxygenase | L-lysine + O2 → 5-aminopentanamide + CO2 + H+ + H2O | cytoplasm | 1.13.12.2 | - | -
ENZRXN3EM_840: lysyl-tRNA synthetase | ATP + L-lysine + tRNAlys → AMP + diphosphate + L-lysyl-tRNAlys | cytoplasm | 6.1.1.6 | - | -